Cardiolipin Biosynthesis CL(15:0/17:0/18:2(9Z,11Z)/24:0) (SMP0204958)

Organism: Homo sapiens
Category: Metabolite Pathway / Metabolic

Description
Cardiolipin (CL) is an important component of the inner mitochondrial membrane where it constitutes about 20% of the total lipid composition. It is essential for the optimal function of numerous enzymes that are involved in mitochondrial energy metabolism (Wikipedia). Cardiolipin biosynthesis occurs mainly in the mitochondria, but there also exists an alternative synthesis route for CDP-diacylglycerol that takes place in the endoplasmic reticulum. This second route may supplement this pathway. All membrane-localized enzymes are coloured dark green in the image. First, dihydroxyacetone phosphate (or glycerone phosphate) from glycolysis is used by the cytosolic enzyme glycerol-3-phosphate dehydrogenase [NAD(+)] to synthesize sn-glycerol 3-phosphate. Second, the mitochondrial outer membrane enzyme glycerol-3-phosphate acyltransferase esterifies an acyl-group to the sn-1 position of sn-glycerol 3-phosphate to form 1-acyl-sn-glycerol 3-phosphate (lysophosphatidic acid or LPA). Third, the enzyme 1-acyl-sn-glycerol-3-phosphate acyltransferase converts LPA into phosphatidic acid (PA or 1,2-diacyl-sn-glycerol 3-phosphate) by esterifying an acyl-group to the sn-2 position of the glycerol backbone. PA is then transferred to the inner mitochondrial membrane to continue cardiolipin synthesis. Fourth, magnesium-dependent phosphatidate cytidylyltransferase catalyzes the conversion of PA into CDP-diacylglycerol. Fifth, CDP-diacylglycerol--glycerol-3-phosphate 3-phosphatidyltransferase synthesizes phosphatidylglycerophosphate (PGP). Sixth, phosphatidylglycerophosphatase and protein-tyrosine phosphatase dephosphorylates PGP to form phosphatidylglycerol (PG). Last, cardiolipin synthase catalyzes the synthesis of cardiolipin by transferring a phosphatidyl group from a second CDP-diacylglycerol to PG. It requires a divalent metal cation cofactor.

References
PMID 16678169, PMID 21173190, PMID 22409430, PMID 18238778, PMID 16460752, PMID 24549054, PMID 7772607, PMID 14702039, PMID 17974005